Transport in Escherichia coli str. K-12 substr. MG1655 (part 6 of 50)
Subsystem of results_no_weight_file (opencobra/cobratoolbox), a genome-scale metabolic model of Escherichia coli str. K-12 substr. MG1655. It holds 14343 reactions.
The model file names no subsystems; reactions are grouped by the subsystem or pathway that their identifiers have in BiGG, VMH, KEGG or MetaCyc, so a group may be only a fragment of its pathway.

- 4-methylthio 2-oxobutyrate [extracellular space] <-> 4-methylthio 2-oxobutyrate [cytosol]. Transport of-C01180 ([c] to[e]), no gene assigned.
- 4-methylthio 2-oxobutyrate [periplasm] <-> 4-methylthio 2-oxobutyrate [cytosol]. Transport of-C01180 ([c] to[p]), no gene assigned.
- D-Ribulose 1,5-bisphosphate [extracellular space] <-> D-Ribulose 1,5-bisphosphate [cytosol]. Transport of-C01182 ([c] to[e]), no gene assigned.
- D-Ribulose 1,5-bisphosphate [periplasm] <-> D-Ribulose 1,5-bisphosphate [cytosol]. Transport of-C01182 ([c] to[p]), no gene assigned.
- N,N-Dimethylaniline N-oxide [extracellular space] <-> N,N-Dimethylaniline N-oxide [cytosol]. Transport of-C01183 ([c] to[e]), no gene assigned.
- N,N-Dimethylaniline N-oxide [periplasm] <-> N,N-Dimethylaniline N-oxide [cytosol]. Transport of-C01183 ([c] to[p]), no gene assigned.
- (3S,5S)-3,5-Diaminocaproate [extracellular space] <-> (3S,5S)-3,5-Diaminocaproate [cytosol]. Transport of-C01186 ([c] to[e]), no gene assigned.
- (3S,5S)-3,5-Diaminocaproate [periplasm] <-> (3S,5S)-3,5-Diaminocaproate [cytosol]. Transport of-C01186 ([c] to[p]), no gene assigned.
- Glucocerebroside [extracellular space] <-> Glucocerebroside [cytosol]. Transport of-C01190 ([c] to[e]), no gene assigned.
- Glucocerebroside [periplasm] <-> Glucocerebroside [cytosol]. Transport of-C01190 ([c] to[p]), no gene assigned.
- Dolichyl D-xylosyl phosphate [extracellular space] <-> Dolichyl D-xylosyl phosphate [cytosol]. Transport of-C01191 ([c] to[e]), no gene assigned.
- Dolichyl D-xylosyl phosphate [periplasm] <-> Dolichyl D-xylosyl phosphate [cytosol]. Transport of-C01191 ([c] to[p]), no gene assigned.
- Palmitoylglycerone phosphate [extracellular space] <-> Palmitoylglycerone phosphate [cytosol]. Transport of-C01192 ([c] to[e]), no gene assigned.
- Palmitoylglycerone phosphate [periplasm] <-> Palmitoylglycerone phosphate [cytosol]. Transport of-C01192 ([c] to[p]), no gene assigned.
- Phosphatidylinositol [extracellular space] <-> Phosphatidylinositol [cytosol]. Transport of-C01194 ([c] to[e]), no gene assigned.
- Phosphatidylinositol [periplasm] <-> Phosphatidylinositol [cytosol]. Transport of-C01194 ([c] to[p]), no gene assigned.
- Caffeate [extracellular space] <-> Caffeate [cytosol]. Transport of-C01197 ([c] to[e]), no gene assigned.
- Caffeate [periplasm] <-> Caffeate [cytosol]. Transport of-C01197 ([c] to[p]), no gene assigned.
- Melilotate [extracellular space] <-> Melilotate [cytosol]. Transport of-C01198 ([c] to[e]), no gene assigned.
- Melilotate [periplasm] <-> Melilotate [cytosol]. Transport of-C01198 ([c] to[p]), no gene assigned.
- N-Acylneuraminate 9-phosphate [extracellular space] <-> N-Acylneuraminate 9-phosphate [cytosol]. Transport of-C01200 ([c] to[e]), no gene assigned.
- N-Acylneuraminate 9-phosphate [periplasm] <-> N-Acylneuraminate 9-phosphate [cytosol]. Transport of-C01200 ([c] to[p]), no gene assigned.
- N(omega)-(ADP-D-ribosyl)-L-arginine [extracellular space] <-> N(omega)-(ADP-D-ribosyl)-L-arginine [cytosol]. Transport of-C01201 ([c] to[e]), no gene assigned.
- N(omega)-(ADP-D-ribosyl)-L-arginine [periplasm] <-> N(omega)-(ADP-D-ribosyl)-L-arginine [cytosol]. Transport of-C01201 ([c] to[p]), no gene assigned.
- Octadecenoyl-ACP [extracellular space] <-> Octadecenoyl-ACP [cytosol]. Transport of-C01203 ([c] to[e]), no gene assigned.
- Octadecenoyl-ACP [periplasm] <-> Octadecenoyl-ACP [cytosol]. Transport of-C01203 ([c] to[p]), no gene assigned.
- D-3-Amino-isobutanoate [extracellular space] <-> D-3-Amino-isobutanoate [cytosol]. Transport of-C01205 ([c] to[e]), no gene assigned.
- D-3-Amino-isobutanoate [periplasm] <-> D-3-Amino-isobutanoate [cytosol]. Transport of-C01205 ([c] to[p]), no gene assigned.
- 3-(3,4-Dihydroxyphenyl)lactate [extracellular space] <-> 3-(3,4-Dihydroxyphenyl)lactate [cytosol]. Transport of-C01207 ([c] to[e]), no gene assigned.
- 3-(3,4-Dihydroxyphenyl)lactate [periplasm] <-> 3-(3,4-Dihydroxyphenyl)lactate [cytosol]. Transport of-C01207 ([c] to[p]), no gene assigned.
- N-Methylethanolamine phosphate [extracellular space] <-> N-Methylethanolamine phosphate [cytosol]. Transport of-C01210 ([c] to[e]), no gene assigned.
- N-Methylethanolamine phosphate [periplasm] <-> N-Methylethanolamine phosphate [cytosol]. Transport of-C01210 ([c] to[p]), no gene assigned.
- 5-Hydroxylysine [extracellular space] <-> 5-Hydroxylysine [cytosol]. Transport of-C01211 ([c] to[e]), no gene assigned.
- 5-Hydroxylysine [periplasm] <-> 5-Hydroxylysine [cytosol]. Transport of-C01211 ([c] to[p]), no gene assigned.
- scyllo-Inosamine [extracellular space] <-> scyllo-Inosamine [cytosol]. Transport of-C01214 ([c] to[e]), no gene assigned.
- scyllo-Inosamine [periplasm] <-> scyllo-Inosamine [cytosol]. Transport of-C01214 ([c] to[p]), no gene assigned.
- 2-(Acetamidomethylene)succinate [extracellular space] <-> 2-(Acetamidomethylene)succinate [cytosol]. Transport of-C01215 ([c] to[e]), no gene assigned.
- 2-(Acetamidomethylene)succinate [periplasm] <-> 2-(Acetamidomethylene)succinate [cytosol]. Transport of-C01215 ([c] to[p]), no gene assigned.
- H4MPT [extracellular space] <-> H4MPT [cytosol]. Transport of-C01217 ([c] to[e]), no gene assigned.
- H4MPT [periplasm] <-> H4MPT [cytosol]. Transport of-C01217 ([c] to[p]), no gene assigned.
- 6-Phospho-2-dehydro-D-gluconate [extracellular space] <-> 6-Phospho-2-dehydro-D-gluconate [cytosol]. Transport of-C01218 ([c] to[e]), no gene assigned.
- 6-Phospho-2-dehydro-D-gluconate [periplasm] <-> 6-Phospho-2-dehydro-D-gluconate [cytosol]. Transport of-C01218 ([c] to[p]), no gene assigned.
- CDP-4-dehydro-6-deoxy-D-glucose [extracellular space] <-> CDP-4-dehydro-6-deoxy-D-glucose [cytosol]. Transport of-C01219 ([c] to[e]), no gene assigned.
- CDP-4-dehydro-6-deoxy-D-glucose [periplasm] <-> CDP-4-dehydro-6-deoxy-D-glucose [cytosol]. Transport of-C01219 ([c] to[p]), no gene assigned.
- Inositol 1,4-bisphosphate [extracellular space] <-> Inositol 1,4-bisphosphate [cytosol]. Transport of-C01220 ([c] to[e]), no gene assigned.
- Inositol 1,4-bisphosphate [periplasm] <-> Inositol 1,4-bisphosphate [cytosol]. Transport of-C01220 ([c] to[p]), no gene assigned.
- Dihydrostreptomycin 6-phosphate [extracellular space] <-> Dihydrostreptomycin 6-phosphate [cytosol]. Transport of-C01221 ([c] to[e]), no gene assigned.
- Dihydrostreptomycin 6-phosphate [periplasm] <-> Dihydrostreptomycin 6-phosphate [cytosol]. Transport of-C01221 ([c] to[p]), no gene assigned.
- 12-OPDA [extracellular space] <-> 12-OPDA [cytosol]. Transport of-C01226 ([c] to[e]), no gene assigned.
- 12-OPDA [periplasm] <-> 12-OPDA [cytosol]. Transport of-C01226 ([c] to[p]), no gene assigned.
- Phospholipid olefinic fatty acid [extracellular space] <-> Phospholipid olefinic fatty acid [cytosol]. Transport of-C01229 ([c] to[e]), no gene assigned.
- Phospholipid olefinic fatty acid [periplasm] <-> Phospholipid olefinic fatty acid [cytosol]. Transport of-C01229 ([c] to[p]), no gene assigned.
- all-trans-Hexaprenyl diphosphate [extracellular space] <-> all-trans-Hexaprenyl diphosphate [cytosol]. Transport of-C01230 ([c] to[e]), no gene assigned.
- all-trans-Hexaprenyl diphosphate [periplasm] <-> all-trans-Hexaprenyl diphosphate [cytosol]. Transport of-C01230 ([c] to[p]), no gene assigned.
- D-glucose-1,6-biphosphate [extracellular space] <-> D-glucose-1,6-biphosphate [cytosol]. Transport of-C01231 ([c] to[e]), no gene assigned.
- D-glucose-1,6-biphosphate [periplasm] <-> D-glucose-1,6-biphosphate [cytosol]. Transport of-C01231 ([c] to[p]), no gene assigned.
- 1-Aminocyclopropane-1-carboxylate [extracellular space] <-> 1-Aminocyclopropane-1-carboxylate [cytosol]. Transport of-C01234 ([c] to[e]), no gene assigned.
- 1-Aminocyclopropane-1-carboxylate [periplasm] <-> 1-Aminocyclopropane-1-carboxylate [cytosol]. Transport of-C01234 ([c] to[p]), no gene assigned.
- Galactinol [extracellular space] <-> Galactinol [cytosol]. Transport of-C01235 ([c] to[e]), no gene assigned.
- Galactinol [periplasm] <-> Galactinol [cytosol]. Transport of-C01235 ([c] to[p]), no gene assigned.
- N-Acetyl-beta-D-glucosaminylamine [extracellular space] <-> N-Acetyl-beta-D-glucosaminylamine [cytosol]. Transport of-C01239 ([c] to[e]), no gene assigned.
- N-Acetyl-beta-D-glucosaminylamine [periplasm] <-> N-Acetyl-beta-D-glucosaminylamine [cytosol]. Transport of-C01239 ([c] to[p]), no gene assigned.
- 2',3'-Cyclic nucleotide [extracellular space] <-> 2',3'-Cyclic nucleotide [cytosol]. Transport of-C01240 ([c] to[e]), no gene assigned.
- 2',3'-Cyclic nucleotide [periplasm] <-> 2',3'-Cyclic nucleotide [cytosol]. Transport of-C01240 ([c] to[p]), no gene assigned.
- Phosphatidyl-N-methylethanolamine [extracellular space] <-> Phosphatidyl-N-methylethanolamine [cytosol]. Transport of-C01241 ([c] to[e]), no gene assigned.
- Phosphatidyl-N-methylethanolamine [periplasm] <-> Phosphatidyl-N-methylethanolamine [cytosol]. Transport of-C01241 ([c] to[p]), no gene assigned.
- S-Aminomethyldihydrolipoylprotein [extracellular space] <-> S-Aminomethyldihydrolipoylprotein [cytosol]. Transport of-C01242 ([c] to[e]), no gene assigned.
- S-Aminomethyldihydrolipoylprotein [periplasm] <-> S-Aminomethyldihydrolipoylprotein [cytosol]. Transport of-C01242 ([c] to[p]), no gene assigned.
- Inositol 1,3,4-trisphosphate [extracellular space] <-> Inositol 1,3,4-trisphosphate [cytosol]. Transport of-C01243 ([c] to[e]), no gene assigned.
- Inositol 1,3,4-trisphosphate [periplasm] <-> Inositol 1,3,4-trisphosphate [cytosol]. Transport of-C01243 ([c] to[p]), no gene assigned.
- 3,5-Diiodo-4-hydroxyphenylpyruvate [extracellular space] <-> 3,5-Diiodo-4-hydroxyphenylpyruvate [cytosol]. Transport of-C01244 ([c] to[e]), no gene assigned.
- 3,5-Diiodo-4-hydroxyphenylpyruvate [periplasm] <-> 3,5-Diiodo-4-hydroxyphenylpyruvate [cytosol]. Transport of-C01244 ([c] to[p]), no gene assigned.
- Ins(1,4,5)P3 [extracellular space] <-> Ins(1,4,5)P3 [cytosol]. Transport of-C01245 ([c] to[e]), no gene assigned.
- Ins(1,4,5)P3 [periplasm] <-> Ins(1,4,5)P3 [cytosol]. Transport of-C01245 ([c] to[p]), no gene assigned.
- [Acetyl-CoA carboxylase] phosphate [extracellular space] <-> [Acetyl-CoA carboxylase] phosphate [cytosol]. Transport of-C01247 ([c] to[e]), no gene assigned.
- [Acetyl-CoA carboxylase] phosphate [periplasm] <-> [Acetyl-CoA carboxylase] phosphate [cytosol]. Transport of-C01247 ([c] to[p]), no gene assigned.
- 7,8-Dihydro-7,8-dihydroxykynurenate [extracellular space] <-> 7,8-Dihydro-7,8-dihydroxykynurenate [cytosol]. Transport of-C01249 ([c] to[e]), no gene assigned.
- 7,8-Dihydro-7,8-dihydroxykynurenate [periplasm] <-> 7,8-Dihydro-7,8-dihydroxykynurenate [cytosol]. Transport of-C01249 ([c] to[p]), no gene assigned.
- Homocitrate [extracellular space] <-> Homocitrate [cytosol]. Transport of-C01251 ([c] to[e]), no gene assigned.
- Homocitrate [periplasm] <-> Homocitrate [cytosol]. Transport of-C01251 ([c] to[p]), no gene assigned.
- 4-(2-Aminophenyl)-2,4-dioxobutanoate [extracellular space] <-> 4-(2-Aminophenyl)-2,4-dioxobutanoate [cytosol]. Transport of-C01252 ([c] to[e]), no gene assigned.
- 4-(2-Aminophenyl)-2,4-dioxobutanoate [periplasm] <-> 4-(2-Aminophenyl)-2,4-dioxobutanoate [cytosol]. Transport of-C01252 ([c] to[p]), no gene assigned.
- ADP-D-ribosyl-[dinitrogen reductase] [extracellular space] <-> ADP-D-ribosyl-[dinitrogen reductase] [cytosol]. Transport of-C01253 ([c] to[e]), no gene assigned.
- ADP-D-ribosyl-[dinitrogen reductase] [periplasm] <-> ADP-D-ribosyl-[dinitrogen reductase] [cytosol]. Transport of-C01253 ([c] to[p]), no gene assigned.
- N-(6-Aminohexanoyl)-6-aminohexanoate [extracellular space] <-> N-(6-Aminohexanoyl)-6-aminohexanoate [cytosol]. Transport of-C01255 ([c] to[e]), no gene assigned.
- N-(6-Aminohexanoyl)-6-aminohexanoate [periplasm] <-> N-(6-Aminohexanoyl)-6-aminohexanoate [cytosol]. Transport of-C01255 ([c] to[p]), no gene assigned.
- [Pyruvate dehydrogenase (acetyl-transferring)] [extracellular space] <-> [Pyruvate dehydrogenase (acetyl-transferring)] [cytosol]. Transport of-C01256 ([c] to[e]), no gene assigned.
- [Pyruvate dehydrogenase (acetyl-transferring)] [periplasm] <-> [Pyruvate dehydrogenase (acetyl-transferring)] [cytosol]. Transport of-C01256 ([c] to[p]), no gene assigned.
- Anserine [extracellular space] <-> Anserine [cytosol]. Transport of-C01262 ([c] to[e]), no gene assigned.
- Anserine [periplasm] <-> Anserine [cytosol]. Transport of-C01262 ([c] to[p]), no gene assigned.
- (-)-Glycinol [extracellular space] <-> (-)-Glycinol [cytosol]. Transport of-C01263 ([c] to[e]), no gene assigned.
- (-)-Glycinol [periplasm] <-> (-)-Glycinol [cytosol]. Transport of-C01263 ([c] to[p]), no gene assigned.
- 2-Acetyl-1-alkyl-sn-glycero-3-phosphate [extracellular space] <-> 2-Acetyl-1-alkyl-sn-glycero-3-phosphate [cytosol]. Transport of-C01264 ([c] to[e]), no gene assigned.
- 2-Acetyl-1-alkyl-sn-glycero-3-phosphate [periplasm] <-> 2-Acetyl-1-alkyl-sn-glycero-3-phosphate [cytosol]. Transport of-C01264 ([c] to[p]), no gene assigned.
- 3,7-Di-O-methylquercetin [extracellular space] <-> 3,7-Di-O-methylquercetin [cytosol]. Transport of-C01265 ([c] to[e]), no gene assigned.
- 3,7-Di-O-methylquercetin [periplasm] <-> 3,7-Di-O-methylquercetin [cytosol]. Transport of-C01265 ([c] to[p]), no gene assigned.
- 3-Hydroxy-2-methylpyridine-5-carboxylate [extracellular space] <-> 3-Hydroxy-2-methylpyridine-5-carboxylate [cytosol]. Transport of-C01270 ([c] to[e]), no gene assigned.
- 3-Hydroxy-2-methylpyridine-5-carboxylate [periplasm] <-> 3-Hydroxy-2-methylpyridine-5-carboxylate [cytosol]. Transport of-C01270 ([c] to[p]), no gene assigned.
- Inositol 1,3,4,5-tetrakisphosphate [extracellular space] <-> Inositol 1,3,4,5-tetrakisphosphate [cytosol]. Transport of-C01272 ([c] to[e]), no gene assigned.
- Inositol 1,3,4,5-tetrakisphosphate [periplasm] <-> Inositol 1,3,4,5-tetrakisphosphate [cytosol]. Transport of-C01272 ([c] to[p]), no gene assigned.
- 2,6-Dioxo-6-phenylhexa-3-enoate [extracellular space] <-> 2,6-Dioxo-6-phenylhexa-3-enoate [cytosol]. Transport of-C01273 ([c] to[e]), no gene assigned.
- 2,6-Dioxo-6-phenylhexa-3-enoate [periplasm] <-> 2,6-Dioxo-6-phenylhexa-3-enoate [cytosol]. Transport of-C01273 ([c] to[p]), no gene assigned.
- 5-Formyl-H4MPT [extracellular space] <-> 5-Formyl-H4MPT [cytosol]. Transport of-C01274 ([c] to[e]), no gene assigned.
- 5-Formyl-H4MPT [periplasm] <-> 5-Formyl-H4MPT [cytosol]. Transport of-C01274 ([c] to[p]), no gene assigned.
- trans-2'-Carboxybenzalpyruvate [extracellular space] <-> trans-2'-Carboxybenzalpyruvate [cytosol]. Transport of-C01275 ([c] to[e]), no gene assigned.
- trans-2'-Carboxybenzalpyruvate [periplasm] <-> trans-2'-Carboxybenzalpyruvate [cytosol]. Transport of-C01275 ([c] to[p]), no gene assigned.
- Phosphatidylinositol 4-phosphate [extracellular space] <-> Phosphatidylinositol 4-phosphate [cytosol]. Transport of-C01277 ([c] to[e]), no gene assigned.
- Phosphatidylinositol 4-phosphate [periplasm] <-> Phosphatidylinositol 4-phosphate [cytosol]. Transport of-C01277 ([c] to[p]), no gene assigned.
- 4-Carboxymuconolactone [extracellular space] <-> 4-Carboxymuconolactone [cytosol]. Transport of-C01278 ([c] to[e]), no gene assigned.
- 4-Carboxymuconolactone [periplasm] <-> 4-Carboxymuconolactone [cytosol]. Transport of-C01278 ([c] to[p]), no gene assigned.
- Dihydrostreptomycin 3'alpha,6-bisphosphate [extracellular space] <-> Dihydrostreptomycin 3'alpha,6-bisphosphate [cytosol]. Transport of-C01280 ([c] to[e]), no gene assigned.
- Dihydrostreptomycin 3'alpha,6-bisphosphate [periplasm] <-> Dihydrostreptomycin 3'alpha,6-bisphosphate [cytosol]. Transport of-C01280 ([c] to[p]), no gene assigned.
- [L-Glutamate:ammonia ligase (ADP-forming)] [extracellular space] <-> [L-Glutamate:ammonia ligase (ADP-forming)] [cytosol]. Transport of-C01281 ([c] to[e]), no gene assigned.
- [L-Glutamate:ammonia ligase (ADP-forming)] [periplasm] <-> [L-Glutamate:ammonia ligase (ADP-forming)] [cytosol]. Transport of-C01281 ([c] to[p]), no gene assigned.
- 1-Acyl-2-oleoyl-sn-glycero-3-phosphocholine [extracellular space] <-> 1-Acyl-2-oleoyl-sn-glycero-3-phosphocholine [cytosol]. Transport of-C01282 ([c] to[e]), no gene assigned.
- 1-Acyl-2-oleoyl-sn-glycero-3-phosphocholine [periplasm] <-> 1-Acyl-2-oleoyl-sn-glycero-3-phosphocholine [cytosol]. Transport of-C01282 ([c] to[p]), no gene assigned.
- 1-Amino-1-deoxy-scyllo-inositol 4-phosphate [extracellular space] <-> 1-Amino-1-deoxy-scyllo-inositol 4-phosphate [cytosol]. Transport of-C01283 ([c] to[e]), no gene assigned.
- 1-Amino-1-deoxy-scyllo-inositol 4-phosphate [periplasm] <-> 1-Amino-1-deoxy-scyllo-inositol 4-phosphate [cytosol]. Transport of-C01283 ([c] to[p]), no gene assigned.
- Inositol 1,3,4,5,6-pentakisphosphate [extracellular space] <-> Inositol 1,3,4,5,6-pentakisphosphate [cytosol]. Transport of-C01284 ([c] to[e]), no gene assigned.
- Inositol 1,3,4,5,6-pentakisphosphate [periplasm] <-> Inositol 1,3,4,5,6-pentakisphosphate [cytosol]. Transport of-C01284 ([c] to[p]), no gene assigned.
- N-Acetyl-D-glucosaminylphosphatidylinositol [extracellular space] <-> N-Acetyl-D-glucosaminylphosphatidylinositol [cytosol]. Transport of-C01288 ([c] to[e]), no gene assigned.
- N-Acetyl-D-glucosaminylphosphatidylinositol [periplasm] <-> N-Acetyl-D-glucosaminylphosphatidylinositol [cytosol]. Transport of-C01288 ([c] to[p]), no gene assigned.
- LacCer [extracellular space] <-> LacCer [cytosol]. Transport of-C01290 ([c] to[e]), no gene assigned.
- LacCer [periplasm] <-> LacCer [cytosol]. Transport of-C01290 ([c] to[p]), no gene assigned.
- Isohexenyl-glutaconyl-CoA [extracellular space] <-> Isohexenyl-glutaconyl-CoA [cytosol]. Transport of-C01291 ([c] to[e]), no gene assigned.
- Isohexenyl-glutaconyl-CoA [periplasm] <-> Isohexenyl-glutaconyl-CoA [cytosol]. Transport of-C01291 ([c] to[p]), no gene assigned.
- 3alpha,7alpha-Dihydroxy-12-oxo-5beta-cholanate [extracellular space] <-> 3alpha,7alpha-Dihydroxy-12-oxo-5beta-cholanate [cytosol]. Transport of-C01292 ([c] to[e]), no gene assigned.
- 3alpha,7alpha-Dihydroxy-12-oxo-5beta-cholanate [periplasm] <-> 3alpha,7alpha-Dihydroxy-12-oxo-5beta-cholanate [cytosol]. Transport of-C01292 ([c] to[p]), no gene assigned.
- [Pyruvate dehydrogenase (acetyl-transferring)] phosphate [extracellular space] <-> [Pyruvate dehydrogenase (acetyl-transferring)] phosphate [cytosol]. Transport of-C01293 ([c] to[e]), no gene assigned.
- [Pyruvate dehydrogenase (acetyl-transferring)] phosphate [periplasm] <-> [Pyruvate dehydrogenase (acetyl-transferring)] phosphate [cytosol]. Transport of-C01293 ([c] to[p]), no gene assigned.
- N-Amidino-scyllo-inosamine 4-phosphate [extracellular space] <-> N-Amidino-scyllo-inosamine 4-phosphate [cytosol]. Transport of-C01294 ([c] to[e]), no gene assigned.
- N-Amidino-scyllo-inosamine 4-phosphate [periplasm] <-> N-Amidino-scyllo-inosamine 4-phosphate [cytosol]. Transport of-C01294 ([c] to[p]), no gene assigned.
- D-5-O-Methyl-2,3,5/4,6-pentahydroxycyclohexanone [extracellular space] <-> D-5-O-Methyl-2,3,5/4,6-pentahydroxycyclohexanone [cytosol]. Transport of-C01295 ([c] to[e]), no gene assigned.
- D-5-O-Methyl-2,3,5/4,6-pentahydroxycyclohexanone [periplasm] <-> D-5-O-Methyl-2,3,5/4,6-pentahydroxycyclohexanone [cytosol]. Transport of-C01295 ([c] to[p]), no gene assigned.
- 6-Hydroxypseudooxynicotine [extracellular space] <-> 6-Hydroxypseudooxynicotine [cytosol]. Transport of-C01297 ([c] to[e]), no gene assigned.
- 6-Hydroxypseudooxynicotine [periplasm] <-> 6-Hydroxypseudooxynicotine [cytosol]. Transport of-C01297 ([c] to[p]), no gene assigned.
- 1D-1-Guanidino-3-amino-1,3-dideoxy-scyllo-inositol [extracellular space] <-> 1D-1-Guanidino-3-amino-1,3-dideoxy-scyllo-inositol [cytosol]. Transport of-C01298 ([c] to[e]), no gene assigned.
- 1D-1-Guanidino-3-amino-1,3-dideoxy-scyllo-inositol [periplasm] <-> 1D-1-Guanidino-3-amino-1,3-dideoxy-scyllo-inositol [cytosol]. Transport of-C01298 ([c] to[p]), no gene assigned.
- Adenylyl-[L-glutamate:ammonia ligase (ADP-forming)] [extracellular space] <-> Adenylyl-[L-glutamate:ammonia ligase (ADP-forming)] [cytosol]. Transport of-C01299 ([c] to[e]), no gene assigned.
- Adenylyl-[L-glutamate:ammonia ligase (ADP-forming)] [periplasm] <-> Adenylyl-[L-glutamate:ammonia ligase (ADP-forming)] [cytosol]. Transport of-C01299 ([c] to[p]), no gene assigned.
- 6-hydroxymethyl dihydropterin [extracellular space] <-> 6-hydroxymethyl dihydropterin [cytosol]. Transport of-C01300 ([c] to[e]), no gene assigned.
- 6-hydroxymethyl dihydropterin [periplasm] <-> 6-hydroxymethyl dihydropterin [cytosol]. Transport of-C01300 ([c] to[p]), no gene assigned.
- N-Acetyl-beta-D-glucosaminyl-1,3-N-acetyl-D-galactosaminyl-R [extracellular space] <-> N-Acetyl-beta-D-glucosaminyl-1,3-N-acetyl-D-galactosaminyl-R [cytosol]. Transport of-C01306 ([c] to[e]), no gene assigned.
- N-Acetyl-beta-D-glucosaminyl-1,3-N-acetyl-D-galactosaminyl-R [periplasm] <-> N-Acetyl-beta-D-glucosaminyl-1,3-N-acetyl-D-galactosaminyl-R [cytosol]. Transport of-C01306 ([c] to[p]), no gene assigned.
- [3-Methyl-2-oxobutanoate dehydrogenase (lipoamide)] phosphate [extracellular space] <-> [3-Methyl-2-oxobutanoate dehydrogenase (lipoamide)] phosphate [cytosol]. Transport of-C01308 ([c] to[e]), no gene assigned.
- [3-Methyl-2-oxobutanoate dehydrogenase (lipoamide)] phosphate [periplasm] <-> [3-Methyl-2-oxobutanoate dehydrogenase (lipoamide)] phosphate [cytosol]. Transport of-C01308 ([c] to[p]), no gene assigned.
- 4-Deoxy-beta-D-gluc-4-enuronosyl-(1,3)-N-acetyl-D-galactosamine [extracellular space] <-> 4-Deoxy-beta-D-gluc-4-enuronosyl-(1,3)-N-acetyl-D-galactosamine [cytosol]. Transport of-C01310 ([c] to[e]), no gene assigned.
- 4-Deoxy-beta-D-gluc-4-enuronosyl-(1,3)-N-acetyl-D-galactosamine [periplasm] <-> 4-Deoxy-beta-D-gluc-4-enuronosyl-(1,3)-N-acetyl-D-galactosamine [cytosol]. Transport of-C01310 ([c] to[p]), no gene assigned.
- 1,4-beta-D-Galactosyl-(alpha-1,3-L-fucosyl)-N-acetyl-D-glucosaminyl- R [extracellular space] <-> 1,4-beta-D-Galactosyl-(alpha-1,3-L-fucosyl)-N-acetyl-D-glucosaminyl- R [cytosol]. Transport of-C01311 ([c] to[e]), no gene assigned.
- 1,4-beta-D-Galactosyl-(alpha-1,3-L-fucosyl)-N-acetyl-D-glucosaminyl- R [periplasm] <-> 1,4-beta-D-Galactosyl-(alpha-1,3-L-fucosyl)-N-acetyl-D-glucosaminyl- R [cytosol]. Transport of-C01311 ([c] to[p]), no gene assigned.
- PGI2 [extracellular space] <-> PGI2 [cytosol]. Transport of-C01312 ([c] to[e]), no gene assigned.
- PGI2 [periplasm] <-> PGI2 [cytosol]. Transport of-C01312 ([c] to[p]), no gene assigned.
- Hg [extracellular space] <-> Hg [cytosol]. Transport of-C01319 ([c] to[e]), no gene assigned.
- Hg [periplasm] <-> Hg [cytosol]. Transport of-C01319 ([c] to[p]), no gene assigned.
- RX [extracellular space] <-> RX [cytosol]. Transport of-C01322 ([c] to[e]), no gene assigned.
- RX [periplasm] <-> RX [cytosol]. Transport of-C01322 ([c] to[p]), no gene assigned.
- HBr [extracellular space] <-> HBr [cytosol]. Transport of-C01324 ([c] to[e]), no gene assigned.
- HBr [periplasm] <-> HBr [cytosol]. Transport of-C01324 ([c] to[p]), no gene assigned.
- Cl- [extracellular space] <-> Cl- [cytosol]. Transport of-C01327 ([c] to[e]), no gene assigned.
- Cl- [periplasm] <-> Cl- [cytosol]. Transport of-C01327 ([c] to[p]), no gene assigned.
- NMP [extracellular space] <-> NMP [cytosol]. Transport of-C01329 ([c] to[e]), no gene assigned.
- NMP [periplasm] <-> NMP [cytosol]. Transport of-C01329 ([c] to[p]), no gene assigned.
- RCl [extracellular space] <-> RCl [cytosol]. Transport of-C01334 ([c] to[e]), no gene assigned.
- RCl [periplasm] <-> RCl [cytosol]. Transport of-C01334 ([c] to[p]), no gene assigned.
- ROH [extracellular space] <-> ROH [cytosol]. Transport of-C01335 ([c] to[e]), no gene assigned.
- ROH [periplasm] <-> ROH [cytosol]. Transport of-C01335 ([c] to[p]), no gene assigned.
- RSH [extracellular space] <-> RSH [cytosol]. Transport of-C01336 ([c] to[e]), no gene assigned.
- RSH [periplasm] <-> RSH [cytosol]. Transport of-C01336 ([c] to[p]), no gene assigned.
- RHg+ [extracellular space] <-> RHg+ [cytosol]. Transport of-C01343 ([c] to[e]), no gene assigned.
- RHg+ [periplasm] <-> RHg+ [cytosol]. Transport of-C01343 ([c] to[p]), no gene assigned.
- H2CO3 [extracellular space] <-> H2CO3 [cytosol]. Transport of-C01353 ([c] to[e]), no gene assigned.
- H2CO3 [periplasm] <-> H2CO3 [cytosol]. Transport of-C01353 ([c] to[p]), no gene assigned.
- Levan [extracellular space] <-> Levan [cytosol]. Transport of-C01355(n) ([c] to[e]), no gene assigned.
- Levan [periplasm] <-> Levan [cytosol]. Transport of-C01355(n) ([c] to[p]), no gene assigned.
- Levan [extracellular space] <-> Levan [cytosol]. Transport of-C01355(n+1) ([c] to[e]), no gene assigned.
- Levan [periplasm] <-> Levan [cytosol]. Transport of-C01355(n+1) ([c] to[p]), no gene assigned.
- Lipid [extracellular space] <-> Lipid [cytosol]. Transport of-C01356 ([c] to[e]), no gene assigned.
- Lipid [periplasm] <-> Lipid [cytosol]. Transport of-C01356 ([c] to[p]), no gene assigned.
- NH4OH [extracellular space] <-> NH4OH [cytosol]. Transport of-C01358 ([c] to[e]), no gene assigned.
- NH4OH [periplasm] <-> NH4OH [cytosol]. Transport of-C01358 ([c] to[p]), no gene assigned.
- PQQH2 [extracellular space] <-> PQQH2 [cytosol]. Transport of-C01359 ([c] to[e]), no gene assigned.
- PQQH2 [periplasm] <-> PQQH2 [cytosol]. Transport of-C01359 ([c] to[p]), no gene assigned.
- Aldose [extracellular space] <-> Aldose [cytosol]. Transport of-C01370 ([c] to[e]), no gene assigned.
- Aldose [periplasm] <-> Aldose [cytosol]. Transport of-C01370 ([c] to[p]), no gene assigned.
- RH [extracellular space] <-> RH [cytosol]. Transport of-C01371 ([c] to[e]), no gene assigned.
- RH [periplasm] <-> RH [cytosol]. Transport of-C01371 ([c] to[p]), no gene assigned.
- Alkene [extracellular space] <-> Alkene [cytosol]. Transport of-C01372 ([c] to[e]), no gene assigned.
- Alkene [periplasm] <-> Alkene [cytosol]. Transport of-C01372 ([c] to[p]), no gene assigned.
- Fustin [extracellular space] <-> Fustin [cytosol]. Transport of-C01378 ([c] to[e]), no gene assigned.
- Fustin [periplasm] <-> Fustin [cytosol]. Transport of-C01378 ([c] to[p]), no gene assigned.
- 1,2-Ethanediol [extracellular space] <-> 1,2-Ethanediol [cytosol]. Transport of-C01380 ([c] to[e]), no gene assigned.
- 1,2-Ethanediol [periplasm] <-> 1,2-Ethanediol [cytosol]. Transport of-C01380 ([c] to[p]), no gene assigned.
- I2 [extracellular space] <-> I2 [cytosol]. Transport of-C01382 ([c] to[e]), no gene assigned.
- I2 [periplasm] <-> I2 [cytosol]. Transport of-C01382 ([c] to[p]), no gene assigned.
- Maleate [extracellular space] <-> Maleate [cytosol]. Transport of-C01384 ([c] to[e]), no gene assigned.
- Maleate [periplasm] <-> Maleate [cytosol]. Transport of-C01384 ([c] to[p]), no gene assigned.
- Octane [extracellular space] <-> Octane [cytosol]. Transport of-C01387 ([c] to[e]), no gene assigned.
- Octane [periplasm] <-> Octane [cytosol]. Transport of-C01387 ([c] to[p]), no gene assigned.
- Phytol [extracellular space] <-> Phytol [cytosol]. Transport of-C01389 ([c] to[e]), no gene assigned.
- Phytol [periplasm] <-> Phytol [cytosol]. Transport of-C01389 ([c] to[p]), no gene assigned.
- alpha-Tubulin [extracellular space] <-> alpha-Tubulin [cytosol]. Transport of-C01392 ([c] to[e]), no gene assigned.
- alpha-Tubulin [periplasm] <-> alpha-Tubulin [cytosol]. Transport of-C01392 ([c] to[p]), no gene assigned.
- alpha-D-Xylose [extracellular space] <-> alpha-D-Xylose [cytosol]. Transport of-C01394 ([c] to[e]), no gene assigned.
- alpha-D-Xylose [periplasm] <-> alpha-D-Xylose [cytosol]. Transport of-C01394 ([c] to[p]), no gene assigned.
- Alanine [extracellular space] <-> Alanine [cytosol]. Transport of-C01401 ([c] to[e]), no gene assigned.
- Alanine [periplasm] <-> Alanine [cytosol]. Transport of-C01401 ([c] to[p]), no gene assigned.
- Anilide [extracellular space] <-> Anilide [cytosol]. Transport of-C01402 ([c] to[e]), no gene assigned.
- Anilide [periplasm] <-> Anilide [cytosol]. Transport of-C01402 ([c] to[p]), no gene assigned.
- Anisole [extracellular space] <-> Anisole [cytosol]. Transport of-C01403 ([c] to[e]), no gene assigned.
- Anisole [periplasm] <-> Anisole [cytosol]. Transport of-C01403 ([c] to[p]), no gene assigned.
- Aspirin [extracellular space] <-> Aspirin [cytosol]. Transport of-C01405 ([c] to[e]), no gene assigned.
- Aspirin [periplasm] <-> Aspirin [cytosol]. Transport of-C01405 ([c] to[p]), no gene assigned.
- Benzene [extracellular space] <-> Benzene [cytosol]. Transport of-C01407 ([c] to[e]), no gene assigned.
- Benzene [periplasm] <-> Benzene [cytosol]. Transport of-C01407 ([c] to[p]), no gene assigned.
- Benzoin [extracellular space] <-> Benzoin [cytosol]. Transport of-C01408 ([c] to[e]), no gene assigned.
- Benzoin [periplasm] <-> Benzoin [cytosol]. Transport of-C01408 ([c] to[p]), no gene assigned.
- Casbene [extracellular space] <-> Casbene [cytosol]. Transport of-C01414 ([c] to[e]), no gene assigned.
- Casbene [periplasm] <-> Casbene [cytosol]. Transport of-C01414 ([c] to[p]), no gene assigned.
- Cycasin [extracellular space] <-> Cycasin [cytosol]. Transport of-C01418 ([c] to[e]), no gene assigned.
- Cycasin [periplasm] <-> Cycasin [cytosol]. Transport of-C01418 ([c] to[p]), no gene assigned.
- Cystine [extracellular space] <-> Cystine [cytosol]. Transport of-C01420 ([c] to[e]), no gene assigned.
- Cystine [periplasm] <-> Cystine [cytosol]. Transport of-C01420 ([c] to[p]), no gene assigned.
- Daphnin [extracellular space] <-> Daphnin [cytosol]. Transport of-C01421 ([c] to[e]), no gene assigned.
- Daphnin [periplasm] <-> Daphnin [cytosol]. Transport of-C01421 ([c] to[p]), no gene assigned.
- Gallate [extracellular space] <-> Gallate [cytosol]. Transport of-C01424 ([c] to[e]), no gene assigned.
- Gallate [periplasm] <-> Gallate [cytosol]. Transport of-C01424 ([c] to[p]), no gene assigned.
- Loganin [extracellular space] <-> Loganin [cytosol]. Transport of-C01433 ([c] to[e]), no gene assigned.
- Loganin [periplasm] <-> Loganin [cytosol]. Transport of-C01433 ([c] to[p]), no gene assigned.
- Methane [extracellular space] <-> Methane [cytosol]. Transport of-C01438 ([c] to[e]), no gene assigned.
- Methane [periplasm] <-> Methane [cytosol]. Transport of-C01438 ([c] to[p]), no gene assigned.
- Neamine [extracellular space] <-> Neamine [cytosol]. Transport of-C01441 ([c] to[e]), no gene assigned.
- Neamine [periplasm] <-> Neamine [cytosol]. Transport of-C01441 ([c] to[p]), no gene assigned.
- Questin [extracellular space] <-> Questin [cytosol]. Transport of-C01448 ([c] to[e]), no gene assigned.
- Questin [periplasm] <-> Questin [cytosol]. Transport of-C01448 ([c] to[p]), no gene assigned.
- Ketone [extracellular space] <-> Ketone [cytosol]. Transport of-C01450 ([c] to[e]), no gene assigned.
- Ketone [periplasm] <-> Ketone [cytosol]. Transport of-C01450 ([c] to[p]), no gene assigned.
- Salicin [extracellular space] <-> Salicin [cytosol]. Transport of-C01451 ([c] to[e]), no gene assigned.
- Salicin [periplasm] <-> Salicin [cytosol]. Transport of-C01451 ([c] to[p]), no gene assigned.
- Toluate [extracellular space] <-> Toluate [cytosol]. Transport of-C01454 ([c] to[e]), no gene assigned.
- Toluate [periplasm] <-> Toluate [cytosol]. Transport of-C01454 ([c] to[p]), no gene assigned.
- Toluol [extracellular space] <-> Toluol [cytosol]. Transport of-C01455 ([c] to[e]), no gene assigned.
- Toluol [periplasm] <-> Toluol [cytosol]. Transport of-C01455 ([c] to[p]), no gene assigned.
- Tropate [extracellular space] <-> Tropate [cytosol]. Transport of-C01456 ([c] to[e]), no gene assigned.
- Tropate [periplasm] <-> Tropate [cytosol]. Transport of-C01456 ([c] to[p]), no gene assigned.
- Tylosin [extracellular space] <-> Tylosin [cytosol]. Transport of-C01457 ([c] to[e]), no gene assigned.
- Tylosin [periplasm] <-> Tylosin [cytosol]. Transport of-C01457 ([c] to[p]), no gene assigned.
- Vitexin [extracellular space] <-> Vitexin [cytosol]. Transport of-C01460 ([c] to[e]), no gene assigned.
- Vitexin [periplasm] <-> Vitexin [cytosol]. Transport of-C01460 ([c] to[p]), no gene assigned.
- m-Cresol [extracellular space] <-> m-Cresol [cytosol]. Transport of-C01467 ([c] to[e]), no gene assigned.
- m-Cresol [periplasm] <-> m-Cresol [cytosol]. Transport of-C01467 ([c] to[p]), no gene assigned.
- ADP-sugar [extracellular space] <-> ADP-sugar [cytosol]. Transport of-C01469 ([c] to[e]), no gene assigned.
- ADP-sugar [periplasm] <-> ADP-sugar [cytosol]. Transport of-C01469 ([c] to[p]), no gene assigned.
- Acacetin [extracellular space] <-> Acacetin [cytosol]. Transport of-C01470 ([c] to[e]), no gene assigned.
- Acacetin [periplasm] <-> Acacetin [cytosol]. Transport of-C01470 ([c] to[p]), no gene assigned.
- Propenal [extracellular space] <-> Propenal [cytosol]. Transport of-C01471 ([c] to[e]), no gene assigned.
- Propenal [periplasm] <-> Propenal [cytosol]. Transport of-C01471 ([c] to[p]), no gene assigned.
- Alizarin [extracellular space] <-> Alizarin [cytosol]. Transport of-C01474 ([c] to[e]), no gene assigned.
- Alizarin [periplasm] <-> Alizarin [cytosol]. Transport of-C01474 ([c] to[p]), no gene assigned.
- Apigenin [extracellular space] <-> Apigenin [cytosol]. Transport of-C01477 ([c] to[e]), no gene assigned.
- Apigenin [periplasm] <-> Apigenin [cytosol]. Transport of-C01477 ([c] to[p]), no gene assigned.
- Atropine [extracellular space] <-> Atropine [cytosol]. Transport of-C01479 ([c] to[e]), no gene assigned.
- Atropine [periplasm] <-> Atropine [cytosol]. Transport of-C01479 ([c] to[p]), no gene assigned.
- Chlorate [extracellular space] <-> Chlorate [cytosol]. Transport of-C01485 ([c] to[e]), no gene assigned.
- Chlorate [periplasm] <-> Chlorate [cytosol]. Transport of-C01485 ([c] to[p]), no gene assigned.
- Chlorite [extracellular space] <-> Chlorite [cytosol]. Transport of-C01486 ([c] to[e]), no gene assigned.
- Chlorite [periplasm] <-> Chlorite [cytosol]. Transport of-C01486 ([c] to[p]), no gene assigned.
- D-Apiose [extracellular space] <-> D-Apiose [cytosol]. Transport of-C01488 ([c] to[e]), no gene assigned.
- D-Apiose [periplasm] <-> D-Apiose [cytosol]. Transport of-C01488 ([c] to[p]), no gene assigned.
- D-Iditol [extracellular space] <-> D-Iditol [cytosol]. Transport of-C01489 ([c] to[e]), no gene assigned.
- D-Iditol [periplasm] <-> D-Iditol [cytosol]. Transport of-C01489 ([c] to[p]), no gene assigned.
- Dermatan [extracellular space] <-> Dermatan [cytosol]. Transport of-C01490 ([c] to[e]), no gene assigned.
- Dermatan [periplasm] <-> Dermatan [cytosol]. Transport of-C01490 ([c] to[p]), no gene assigned.
- Farnesol [extracellular space] <-> Farnesol [cytosol]. Transport of-C01493 ([c] to[e]), no gene assigned.
- Farnesol [periplasm] <-> Farnesol [cytosol]. Transport of-C01493 ([c] to[p]), no gene assigned.
- Ferulate [extracellular space] <-> Ferulate [cytosol]. Transport of-C01494 ([c] to[e]), no gene assigned.
- Ferulate [periplasm] <-> Ferulate [cytosol]. Transport of-C01494 ([c] to[p]), no gene assigned.
- Flavonol [extracellular space] <-> Flavonol [cytosol]. Transport of-C01495 ([c] to[e]), no gene assigned.
- Flavonol [periplasm] <-> Flavonol [cytosol]. Transport of-C01495 ([c] to[p]), no gene assigned.
- Geranial [extracellular space] <-> Geranial [cytosol]. Transport of-C01499 ([c] to[e]), no gene assigned.
- Geranial [periplasm] <-> Geranial [cytosol]. Transport of-C01499 ([c] to[p]), no gene assigned.
- Geraniol [extracellular space] <-> Geraniol [cytosol]. Transport of-C01500 ([c] to[e]), no gene assigned.
- Geraniol [periplasm] <-> Geraniol [cytosol]. Transport of-C01500 ([c] to[p]), no gene assigned.
- Guaiacol [extracellular space] <-> Guaiacol [cytosol]. Transport of-C01502 ([c] to[e]), no gene assigned.
- Guaiacol [periplasm] <-> Guaiacol [cytosol]. Transport of-C01502 ([c] to[p]), no gene assigned.
- Indanone [extracellular space] <-> Indanone [cytosol]. Transport of-C01504 ([c] to[e]), no gene assigned.
- Indanone [periplasm] <-> Indanone [cytosol]. Transport of-C01504 ([c] to[p]), no gene assigned.
- L-Glycol [extracellular space] <-> L-Glycol [cytosol]. Transport of-C01506 ([c] to[e]), no gene assigned.
- L-Glycol [periplasm] <-> L-Glycol [cytosol]. Transport of-C01506 ([c] to[p]), no gene assigned.
- L-Iditol; (2R,3S,4S,5R)-Hexane-1,2,3,4,5,6-hexol [extracellular space] <-> L-Iditol; (2R,3S,4S,5R)-Hexane-1,2,3,4,5,6-hexol [cytosol]. Transport of-C01507 ([c] to[e]), no gene assigned.
- L-Iditol; (2R,3S,4S,5R)-Hexane-1,2,3,4,5,6-hexol [periplasm] <-> L-Iditol; (2R,3S,4S,5R)-Hexane-1,2,3,4,5,6-hexol [cytosol]. Transport of-C01507 ([c] to[p]), no gene assigned.
- L-Xylose [extracellular space] <-> L-Xylose [cytosol]. Transport of-C01510 ([c] to[e]), no gene assigned.
- L-Xylose [periplasm] <-> L-Xylose [cytosol]. Transport of-C01510 ([c] to[p]), no gene assigned.
- Loganate [extracellular space] <-> Loganate [cytosol]. Transport of-C01512 ([c] to[e]), no gene assigned.
- Loganate [periplasm] <-> Loganate [cytosol]. Transport of-C01512 ([c] to[p]), no gene assigned.
- Lupinate [extracellular space] <-> Lupinate [cytosol]. Transport of-C01513 ([c] to[e]), no gene assigned.
- Lupinate [periplasm] <-> Lupinate [cytosol]. Transport of-C01513 ([c] to[p]), no gene assigned.
- Luteolin [extracellular space] <-> Luteolin [cytosol]. Transport of-C01514 ([c] to[e]), no gene assigned.
- Luteolin [periplasm] <-> Luteolin [cytosol]. Transport of-C01514 ([c] to[p]), no gene assigned.
- Morphine [extracellular space] <-> Morphine [cytosol]. Transport of-C01516 ([c] to[e]), no gene assigned.
- Morphine [periplasm] <-> Morphine [cytosol]. Transport of-C01516 ([c] to[p]), no gene assigned.
- R'C(R)SH [extracellular space] <-> R'C(R)SH [cytosol]. Transport of-C01525 ([c] to[e]), no gene assigned.
- R'C(R)SH [periplasm] <-> R'C(R)SH [cytosol]. Transport of-C01525 ([c] to[p]), no gene assigned.
- Ricinine [extracellular space] <-> Ricinine [cytosol]. Transport of-C01526 ([c] to[e]), no gene assigned.
- Ricinine [periplasm] <-> Ricinine [cytosol]. Transport of-C01526 ([c] to[p]), no gene assigned.